even iso-branched-chain fatty acid biosynthesis in an organism or community that the file does not name
Subsystem of GCA_042849935.1 (dienerlab/2026_strain_course), a genome-scale metabolic model of an organism or community that the file does not name. It holds 87 reactions and 11 genes.

1. L-Leucine:2-oxoglutarate aminotransferase (rxn00806_c0), EC 2.6.1.42
   2-Oxoglutarate + L-Leucine ⇌ L-Glutamate + 4MOP  (cytosol)
   Genes: BAABZL010000001_1_5141
   KEGG R01090; MetaNetX MNXR96229

2. L-Valine:2-oxoglutarate aminotransferase (rxn00903_c0), EC 2.6.1.42
   2-Oxoglutarate + L-Valine ⇌ L-Glutamate + 3-Methyl-2-oxobutanoate  (cytosol)
   Genes: BAABZL010000001_1_5141
   KEGG R01214; MetaNetX MNXR96230

3. L-Isoleucine:2-oxoglutarate aminotransferase (rxn01575_c0), EC 2.6.1.42
   2-Oxoglutarate + L-Isoleucine ⇌ L-Glutamate + 3MOP  (cytosol)
   Genes: BAABZL010000001_1_5141
   KEGG R02199; MetaNetX MNXR96228

4. Dodecanoyl-[acyl-carrier protein]:malonyl-CoA C-acyltransferase(decarboxylating, oxoacyl- and enoyl-reducing) (rxn05324_c0), EC 1.3.1.9
   H+ + NADH + (2E)-Dodecenoyl-[acp] → NAD + Dodecanoyl-ACP  (cytosol)
   Genes: BAABZL010000001_1_3649 or BAABZL010000001_1_4392 or BAABZL010000001_1_556 or BAABZL010000001_1_82
   KEGG R04724; MetaNetX MNXR109080

5. dodecanoyl-[acyl-carrier-protein]:malonyl-[acyl-carrier-protein] C-acyltransferase (decarboxylating) (rxn05345_c0), EC 2.3.1.179, 2.3.1.41
   H+ + Dodecanoyl-ACP + Malonyl-acyl-carrierprotein- → CO2 + 3-oxotetradecanoyl-acp + ACP  (cytosol)
   Genes: BAABZL010000001_1_3649 or BAABZL010000001_1_4392 or BAABZL010000001_1_556 or BAABZL010000001_1_80 or BAABZL010000001_1_84 or BAABZL010000001_1_85
   KEGG R04726; MetaNetX MNXR109082

6. (3R)-3-Hydroxytetradecanoyl-[acyl-carrier-protein]:NADP+ oxidoreductase (rxn05342_c0), EC 2.3.1.85, 2.3.1.86
   NADP + HMA ⇌ H+ + NADPH + 3-oxotetradecanoyl-acp  (cytosol)
   Genes: BAABZL010000001_1_3649 or BAABZL010000001_1_4392 or BAABZL010000001_1_556 or BAABZL010000001_1_84
   KEGG R04566; MetaNetX MNXR94944

7. Dodecanoyl-[acyl-carrier-protein] hydrolase (rxn06556_c0), EC 3.1.2.21
   H2O + Dodecanoyl-ACP → H+ + ACP + ddca  (cytosol)
   Genes: BAABZL010000001_1_2815 or BAABZL010000001_1_5420
   KEGG R04014; MetaNetX MNXR108591

8. (3R)-3-Hydroxybutanoyl-[acyl-carrier-protein] hydro-lyase (rxn05329_c0), EC 4.2.1.59
   (R)-3-Hydroxybutanoyl-[acyl-carrier protein] → H2O + But-2-enoyl-[acyl-carrier protein]  (cytosol)
   Genes: BAABZL010000001_1_87
   KEGG R04428; MetaNetX MNXR94886

9. Butyryl-[acyl-carrier protein]:malonyl-CoA C-acyltransferase(decarboxylating, oxoacyl- and enoyl-reducing) (rxn05322_c0), EC 1.3.1.9
   H+ + NADH + But-2-enoyl-[acyl-carrier protein] → NAD + Butyryl-ACP  (cytosol)
   Genes: BAABZL010000001_1_3649 or BAABZL010000001_1_4392 or BAABZL010000001_1_556 or BAABZL010000001_1_82
   KEGG R04429; MetaNetX MNXR108883

10. butyryl-[acyl-carrier protein]:malonyl-[acyl-carrier-protein] C-acyltransferase (decarboxylating) (rxn05346_c0), EC 2.3.1.179, 2.3.1.41
   H+ + Butyryl-ACP + Malonyl-acyl-carrierprotein- → CO2 + 3-Oxohexanoyl-[acp] + ACP  (cytosol)
   Genes: BAABZL010000001_1_3649 or BAABZL010000001_1_4392 or BAABZL010000001_1_556 or BAABZL010000001_1_80 or BAABZL010000001_1_84 or BAABZL010000001_1_85
   KEGG R04952; MetaNetX MNXR109245

11. (3R)-3-Hydroxyhexanoyl-[acyl-carrier-protein]:NADP+ oxidoreductase (rxn05337_c0), EC 2.3.1.85, 2.3.1.86
   NADP + D-3-Hydroxyhexanoyl-[acp] ⇌ H+ + NADPH + 3-Oxohexanoyl-[acp]  (cytosol)
   Genes: BAABZL010000001_1_3649 or BAABZL010000001_1_4392 or BAABZL010000001_1_556 or BAABZL010000001_1_84
   KEGG R04953; MetaNetX MNXR94952

12. Butyryl-[acyl-carrier protein]:malonyl-CoA C-acyltransferase(decarboxylating, oxoacyl- and enoyl-reducing and thioester-hydrolysing) (rxn05353_c0), EC 1.3.1.10, 1.3.1.104, 1.3.1.39
   H+ + NADPH + But-2-enoyl-[acyl-carrier protein] → NADP + Butyryl-ACP  (cytosol)
   Genes: BAABZL010000001_1_82
   KEGG R04430; MetaNetX MNXR108884

13. 3-hydroxyacyl-[acyl-carrier-protein] dehydratase (n-C4:0) (rxn07981_c0), EC 4.2.1.59
   (R)-3-Hydroxyacyl-[acyl-carrier protein] ⇌ H2O + But-2-enoyl-[acyl-carrier protein]  (cytosol)
   Genes: BAABZL010000001_1_87

14. (3R)-3-Hydroxybutanoyl-[acyl-carrier-protein] hydro-lyase (rxn05330_c0), EC 2.3.1.85, 2.3.1.86
   D-3-Hydroxyhexanoyl-[acp] ⇌ H2O + (2E)-Hexenoyl-[acp]  (cytosol)
   Genes: BAABZL010000001_1_3649 or BAABZL010000001_1_4392 or BAABZL010000001_1_556 or BAABZL010000001_1_84 or BAABZL010000001_1_87
   KEGG R04954; MetaNetX MNXR94887

15. Hexanoyl-[acyl-carrier protein]:malonyl-CoA C-acyltransferase(decarboxylating, oxoacyl- and enoyl-reducing) (rxn05326_c0), EC 1.3.1.9
   H+ + NADH + (2E)-Hexenoyl-[acp] → NAD + Hexanoyl-ACP  (cytosol)
   Genes: BAABZL010000001_1_3649 or BAABZL010000001_1_4392 or BAABZL010000001_1_556 or BAABZL010000001_1_82
   KEGG R04955; MetaNetX MNXR109246

16. hexanoyl-[acyl-carrier protein]:malonyl-[acyl-carrier-protein] C-acyltransferase (decarboxylating) (rxn05350_c0), EC 2.3.1.179, 2.3.1.41
   H+ + Hexanoyl-ACP + Malonyl-acyl-carrierprotein- → CO2 + 3-oxooctanoyl-acp + ACP  (cytosol)
   Genes: BAABZL010000001_1_3649 or BAABZL010000001_1_4392 or BAABZL010000001_1_556 or BAABZL010000001_1_80 or BAABZL010000001_1_84 or BAABZL010000001_1_85
   KEGG R04957; MetaNetX MNXR109248

17. (3R)-3-Hydroxyoctanoyl-[acyl-carrier-protein]:NADP+ oxidoreductase (rxn05341_c0), EC 2.3.1.85, 2.3.1.86
   NADP + (R)-3-Hydroxyoctanoyl-[acyl-carrier protein] ⇌ H+ + NADPH + 3-oxooctanoyl-acp  (cytosol)
   Genes: BAABZL010000001_1_3649 or BAABZL010000001_1_4392 or BAABZL010000001_1_556 or BAABZL010000001_1_84
   KEGG R04536; MetaNetX MNXR94953

18. Hexanoyl-[acyl-carrier protein]:oxoacyl- and enoyl-reducing and thioester-hydrolysing) (rxn05357_c0), EC 2.3.1.85, 2.3.1.86
   H+ + NADPH + (2E)-Hexenoyl-[acp] → NADP + Hexanoyl-ACP  (cytosol)
   Genes: BAABZL010000001_1_3649 or BAABZL010000001_1_4392 or BAABZL010000001_1_556 or BAABZL010000001_1_82
   KEGG R04956; MetaNetX MNXR109247

19. (3R)-3-Hydroxypalmitoyl-[acyl-carrier-protein] hydro-lyase (rxn05332_c0), EC 2.3.1.85, 2.3.1.86
   R-3-hydroxypalmitoyl-acyl-carrierprotein- ⇌ H2O + (2E)-Hexadecenoyl-[acp]  (cytosol)
   Genes: BAABZL010000001_1_3649 or BAABZL010000001_1_4392 or BAABZL010000001_1_556 or BAABZL010000001_1_84 or BAABZL010000001_1_87
   KEGG R04544; MetaNetX MNXR94881

20. Hexadecanoyl-[acyl-carrier protein]:malonyl-CoA C-acyltransferase(decarboxylating, oxoacyl- and enoyl-reducing) (rxn05328_c0), EC 1.3.1.9
   H+ + NADH + (2E)-Hexadecenoyl-[acp] → NAD + hexadecanoyl-acp  (cytosol)
   Genes: BAABZL010000001_1_3649 or BAABZL010000001_1_4392 or BAABZL010000001_1_556 or BAABZL010000001_1_82
   KEGG R04969; MetaNetX MNXR109258

21. Hexadecanoyl-[acyl-carrier protein:malonyl-CoA C-acyltransferase(decarboxylating, oxoacyl- and enoyl-reducing and thioester-hydrolysing) (rxn05354_c0), EC 2.3.1.85, 2.3.1.86
   H+ + NADPH + (2E)-Hexadecenoyl-[acp] → NADP + hexadecanoyl-acp  (cytosol)
   Genes: BAABZL010000001_1_3649 or BAABZL010000001_1_4392 or BAABZL010000001_1_556 or BAABZL010000001_1_82
   KEGG R04970; MetaNetX MNXR109259

22. trans hexadecenoyl-[acp] reductase (rxn08392_c0), EC 1.3.1.9
   H+ + NADH + (2E)-Hexadecenoyl-[acp] → NAD + Palmitoyl-ACP  (cytosol)
   Genes: BAABZL010000001_1_82

23. trans hexadecenoyl-[acp] reductase (NADPH, B-specific) (rxn08393_c0), EC 1.3.1.10, 1.3.1.104, 1.3.1.39
   H+ + NADPH + (2E)-Hexadecenoyl-[acp] ⇌ NADP + Palmitoyl-ACP  (cytosol)
   Genes: BAABZL010000001_1_82

24. (3R)-3-Hydroxybutanoyl-[acyl-carrier-protein] hydro-lyase (rxn05334_c0), EC 2.3.1.85, 2.3.1.86
   (R)-3-Hydroxyoctanoyl-[acyl-carrier protein] → H2O + (2E)-Octenoyl-[acp]  (cytosol)
   Genes: BAABZL010000001_1_3649 or BAABZL010000001_1_4392 or BAABZL010000001_1_556 or BAABZL010000001_1_84 or BAABZL010000001_1_87
   KEGG R04537; MetaNetX MNXR94888

25. Octanoyl-[acyl-carrier protein]:malonyl-CoA C-acyltransferase(decarboxylating, oxoacyl- and enoyl-reducing) (rxn05325_c0), EC 1.3.1.9
   H+ + NADH + (2E)-Octenoyl-[acp] → NAD + Octanoyl-ACP  (cytosol)
   Genes: BAABZL010000001_1_3649 or BAABZL010000001_1_4392 or BAABZL010000001_1_556 or BAABZL010000001_1_82
   KEGG R04958; MetaNetX MNXR109249

26. Octanoyl-[acyl-carrier protein]:malonyl-[acyl-carrier-protein] C-acyltransferase (decarboxylating) (rxn05343_c0), EC 2.3.1.179, 2.3.1.41
   H+ + Octanoyl-ACP + Malonyl-acyl-carrierprotein- → CO2 + 3-oxodecanoyl-acp + ACP  (cytosol)
   Genes: BAABZL010000001_1_3649 or BAABZL010000001_1_4392 or BAABZL010000001_1_556 or BAABZL010000001_1_80 or BAABZL010000001_1_84 or BAABZL010000001_1_85
   KEGG R04960; MetaNetX MNXR109251

27. (3R)-3-Hydroxydecanoyl-[acyl-carrier-protein]:NADP+ oxidoreductase (rxn05338_c0), EC 2.3.1.85, 2.3.1.86
   H+ + NADPH + 3-oxodecanoyl-acp → NADP + (R)-3-Hydroxydecanoyl-[acyl-carrier protein]  (cytosol)
   Genes: BAABZL010000001_1_3649 or BAABZL010000001_1_4392 or BAABZL010000001_1_556 or BAABZL010000001_1_84
   KEGG R04534; MetaNetX MNXR94941

28. (3R)-3-Hydroxybutanoyl-[acyl-carrier-protein] hydro-lyase (rxn05333_c0), EC 2.3.1.85, 2.3.1.86
   (R)-3-Hydroxydecanoyl-[acyl-carrier protein] ⇌ H2O + (2E)-Decenoyl-[acp]  (cytosol)
   Genes: BAABZL010000001_1_3649 or BAABZL010000001_1_4392 or BAABZL010000001_1_556 or BAABZL010000001_1_84 or BAABZL010000001_1_87
   KEGG R04535; MetaNetX MNXR94876

29. Decanoyl-[acyl-carrier protein]:malonyl-CoA C-acyltransferase(decarboxylating, oxoacyl- and enoyl-reducing) (rxn05327_c0), EC 1.3.1.9
   H+ + NADH + (2E)-Decenoyl-[acp] → NAD + Decanoyl-ACP  (cytosol)
   Genes: BAABZL010000001_1_3649 or BAABZL010000001_1_4392 or BAABZL010000001_1_556 or BAABZL010000001_1_82
   KEGG R04961; MetaNetX MNXR109252

30. Decanoyl-[acyl-carrier protein]:malonyl-[acyl-carrier-protein] C-acyltransferase (decarboxylating) (rxn05348_c0), EC 2.3.1.179, 2.3.1.41
   H+ + Decanoyl-ACP + Malonyl-acyl-carrierprotein- → CO2 + 3-oxododecanoyl-acp + ACP  (cytosol)
   Genes: BAABZL010000001_1_3649 or BAABZL010000001_1_4392 or BAABZL010000001_1_556 or BAABZL010000001_1_80 or BAABZL010000001_1_84 or BAABZL010000001_1_85
   KEGG R04963; MetaNetX MNXR109254

31. (3R)-3-Hydroxydodecanoyl-[acyl-carrier-protein]:NADP+ oxidoreductase (rxn05340_c0), EC 2.3.1.85, 2.3.1.86
   NADP + D-3-Hydroxydodecanoyl-[acp] ⇌ H+ + NADPH + 3-oxododecanoyl-acp  (cytosol)
   Genes: BAABZL010000001_1_3649 or BAABZL010000001_1_4392 or BAABZL010000001_1_556 or BAABZL010000001_1_84
   KEGG R04964; MetaNetX MNXR94942

32. fatty-acyl-ACP hydrolase (rxn08433_c0), EC 3.1.2.14
   H2O + Decanoyl-ACP → H+ + ACP + Decanoate  (cytosol)
   KEGG R08158; MetaNetX MNXR111735

33. Decanoyl-[acyl-carrier protein]:malonyl-CoA C-acyltransferase(decarboxylating, oxoacyl- and enoyl-reducing and thioester-hydrolysing) (rxn05356_c0), EC 2.3.1.85, 2.3.1.86
   H+ + NADPH + (2E)-Decenoyl-[acp] → NADP + Decanoyl-ACP  (cytosol)
   Genes: BAABZL010000001_1_3649 or BAABZL010000001_1_4392 or BAABZL010000001_1_556 or BAABZL010000001_1_82
   KEGG R04962; MetaNetX MNXR109253

34. fatty-acyl-ACP hydrolase (rxn08438_c0), EC 3.1.2.14
   H2O + Octanoyl-ACP → H+ + ACP + octanoate  (cytosol)
   KEGG R08157; MetaNetX MNXR111734

35. Octanoyl-[acyl-carrier protein]:malonyl-CoA C-acyltransferase(decarboxylating, oxoacyl- and enoyl-reducing and thioester-hydrolysing) (rxn05352_c0), EC 2.3.1.85, 2.3.1.86
   H+ + NADPH + (2E)-Octenoyl-[acp] → NADP + Octanoyl-ACP  (cytosol)
   Genes: BAABZL010000001_1_3649 or BAABZL010000001_1_4392 or BAABZL010000001_1_556 or BAABZL010000001_1_82
   KEGG R04959; MetaNetX MNXR109250

36. (3R)-3-Hydroxypalmitoyl-[acyl-carrier-protein] hydro-lyase (rxn05335_c0), EC 2.3.1.85, 2.3.1.86
   HMA ⇌ H2O + (2E)-Tetradecenoyl-[acp]  (cytosol)
   Genes: BAABZL010000001_1_3649 or BAABZL010000001_1_4392 or BAABZL010000001_1_556 or BAABZL010000001_1_84 or BAABZL010000001_1_87
   KEGG R04568; MetaNetX MNXR94879

37. Tetradecanoyl-[acyl-carrier protein]:malonyl-CoA C-acyltransferase(decarboxylating, oxoacyl- and enoyl-reducing) (rxn05323_c0), EC 1.3.1.9
   H+ + NADH + (2E)-Tetradecenoyl-[acp] → NAD + Myristoyl-ACP  (cytosol)
   Genes: BAABZL010000001_1_3649 or BAABZL010000001_1_4392 or BAABZL010000001_1_556 or BAABZL010000001_1_82
   KEGG R04966; MetaNetX MNXR109255

38. Tetradecanoyl-[acyl-carrier protein]:malonyl-[acyl-carrier-protein] C-acyltransferase (decarboxylating) (rxn05344_c0), EC 2.3.1.179, 2.3.1.41
   H+ + Myristoyl-ACP + Malonyl-acyl-carrierprotein- → CO2 + 3-oxohexadecanoyl-acp + ACP  (cytosol)
   Genes: BAABZL010000001_1_3649 or BAABZL010000001_1_4392 or BAABZL010000001_1_556 or BAABZL010000001_1_80 or BAABZL010000001_1_84 or BAABZL010000001_1_85
   KEGG R04968; MetaNetX MNXR109257

39. (3R)-3-Hydroxypalmitoyl-[acyl-carrier-protein]:NADP+ oxidoreductase (rxn05336_c0), EC 2.3.1.85, 2.3.1.86
   NADP + R-3-hydroxypalmitoyl-acyl-carrierprotein- ⇌ H+ + NADPH + 3-oxohexadecanoyl-acp  (cytosol)
   Genes: BAABZL010000001_1_3649 or BAABZL010000001_1_4392 or BAABZL010000001_1_556 or BAABZL010000001_1_84
   KEGG R04543; MetaNetX MNXR94946

40. fatty-acyl-ACP hydrolase (rxn08434_c0), EC 3.1.2.14
   H2O + Myristoyl-ACP → H+ + ACP + Myristic acid  (cytosol)
   KEGG R08159; MetaNetX MNXR111736

41. Tetradecanoyl-[acyl-carrier protein]:malonyl-CoA C-acyltransferase(decarboxylating, oxoacyl- and enoyl-reducing and thioester-hydrolysing) (rxn05351_c0), EC 2.3.1.85, 2.3.1.86
   H+ + NADPH + (2E)-Tetradecenoyl-[acp] → NADP + Myristoyl-ACP  (cytosol)
   Genes: BAABZL010000001_1_3649 or BAABZL010000001_1_4392 or BAABZL010000001_1_556 or BAABZL010000001_1_82
   KEGG R04967; MetaNetX MNXR109256

42. (3R)-3-Hydroxybutanoyl-[acyl-carrier protein]:NADP+ oxidoreductase (rxn05339_c0), EC 2.3.1.85, 2.3.1.86
   NADP + (R)-3-Hydroxybutanoyl-[acyl-carrier protein] ⇌ H+ + NADPH + Acetoacetyl-ACP  (cytosol)
   Genes: BAABZL010000001_1_3649 or BAABZL010000001_1_4392 or BAABZL010000001_1_556 or BAABZL010000001_1_84
   KEGG R04533; MetaNetX MNXR94951

43. Acyl-[acyl-carrier-protein]:malonyl-[acyl-carrier-protein] C-acyltransferase (decarboxylating) (rxn05347_c0), EC 2.3.1.179, 2.3.1.41
   H+ + Malonyl-acyl-carrierprotein- + Acetyl-ACP → CO2 + Acetoacetyl-ACP + ACP  (cytosol)
   Genes: BAABZL010000001_1_3649 or BAABZL010000001_1_4392 or BAABZL010000001_1_556 or BAABZL010000001_1_80 or BAABZL010000001_1_84 or BAABZL010000001_1_85
   KEGG R04355; MetaNetX MNXR100912

44. Dodecanoyl-[acyl-carrier protein]: malonyl-CoA C-acyltransferase(decarboxylating, oxoacyl- and enoyl-reducing and thioester-hydrolysing) (rxn05355_c0), EC 2.3.1.85, 2.3.1.86
   H+ + NADPH + (2E)-Dodecenoyl-[acp] → NADP + Dodecanoyl-ACP  (cytosol)
   Genes: BAABZL010000001_1_3649 or BAABZL010000001_1_4392 or BAABZL010000001_1_556 or BAABZL010000001_1_82
   KEGG R04725; MetaNetX MNXR109081

45. 4-methyl-3-oxo-hexanoyl-ACP:NADP+ oxidoreductase (rxn05360_c0), EC 1.1.1.100
   H+ + NADPH + 4-methyl-3-oxo-hexanoyl-ACP ⇌ NADP + 4-methyl-3-hydroxy-hexanoyl-ACP  (cytosol)
   Genes: BAABZL010000001_1_84

46. 6-methyl-3-oxo-octanoyl-ACP:NADP+ oxidoreductase (rxn05364_c0), EC 1.1.1.100
   H+ + NADPH + 6-methyl-3-oxo-octanoyl-ACP ⇌ NADP + 6-methyl-3-hydroxy-octanoyl-ACP  (cytosol)
   Genes: BAABZL010000001_1_84

47. 8-methyl-3-oxo-decanoyl-ACP:NADP+ oxidoreductase (rxn05368_c0), EC 1.1.1.100
   H+ + NADPH + 8-methyl-3-oxo-decanoyl-ACP ⇌ NADP + 8-methyl-3-hydroxy-decanoyl-ACP  (cytosol)
   Genes: BAABZL010000001_1_84

48. 10-methyl-3-oxo-dodecanoyl-ACP:NADP+ oxidoreductase (rxn05372_c0), EC 1.1.1.100
   H+ + NADPH + 10-methyl-3-oxo-dodecanoyl-ACP ⇌ NADP + 10-methyl-3-hydroxy-dodecanoyl-ACP  (cytosol)
   Genes: BAABZL010000001_1_84

49. 12-methyl-3-oxo-tetra-decanoyl-ACP:NADP+ oxidoreductase (rxn05376_c0), EC 1.1.1.100
   H+ + NADPH + 12-methyl-3-oxo-tetra-decanoyl-ACP ⇌ NADP + 12-methyl-3-hydroxy-tetra-decanoyl-ACP  (cytosol)
   Genes: BAABZL010000001_1_84

50. 14-methyl-3-oxo-hexa-decanoyl-ACP:NADP+ oxidoreductase (rxn05380_c0), EC 1.1.1.100
   H+ + NADPH + 14-methyl-3-oxo-hexa-decanoyl-ACP ⇌ NADP + 14-methyl-3-hydroxy-hexa-decanoyl-ACP  (cytosol)
   Genes: BAABZL010000001_1_84

51. 5-methyl-3-oxo-hexanoyl-ACP:NADP+ oxidoreductase (rxn05385_c0), EC 1.1.1.100
   H+ + NADPH + 5-methyl-3-oxo-hexanoyl-ACP ⇌ NADP + 5-methyl-3-hydroxy-hexanoyl-ACP  (cytosol)
   Genes: BAABZL010000001_1_84

52. 7-methyl-3-oxo-octanoyl-ACP:NADP+ oxidoreductase (rxn05389_c0), EC 1.1.1.100
   H+ + NADPH + 7-methyl-3-oxo-octanoyl-ACP ⇌ NADP + 7-methyl-3-hydroxy-octanoyl-ACP  (cytosol)
   Genes: BAABZL010000001_1_84

53. 9-methyl-3-oxo-decanoyl-ACP:NADP+ oxidoreductase (rxn05393_c0), EC 1.1.1.100
   H+ + NADPH + 9-methyl-3-oxo-decanoyl-ACP ⇌ NADP + 9-methyl-3-hydroxy-decanoyl-ACP  (cytosol)
   Genes: BAABZL010000001_1_84

54. 11-methyl-3-oxo-dodecanoyl-ACP:NADP+ oxidoreductase (rxn05397_c0), EC 1.1.1.100
   H+ + NADPH + 11-methyl-3-oxo-dodecanoyl-ACP ⇌ NADP + 11-methyl-3-hydroxy-dodecanoyl-ACP  (cytosol)
   Genes: BAABZL010000001_1_84

55. 13-methyl-3-oxo-tetra-decanoyl-ACP:NADP+ oxidoreductase (rxn05401_c0), EC 1.1.1.100
   H+ + NADPH + 13-methyl-3-oxo-tetra-decanoyl-ACP ⇌ NADP + 13-methyl-3-hydroxy-tetra-decanoyl-ACP  (cytosol)
   Genes: BAABZL010000001_1_84

56. 15-methyl-3-oxo-hexa-decanoyl-ACP:NADP+ oxidoreductase (rxn05405_c0), EC 1.1.1.100
   H+ + NADPH + 15-methyl-3-oxo-hexa-decanoyl-ACP ⇌ NADP + 15-methyl-3-hydroxy-hexa-decanoyl-ACP  (cytosol)
   Genes: BAABZL010000001_1_84

57. 4-methyl-3-oxo-pentanoyl-ACP:NADP+ oxidoreductase (rxn05410_c0), EC 1.1.1.100
   H+ + NADPH + 4-methyl-3-oxo-pentanoyl-ACP ⇌ NADP + 4-methyl-3-hydroxy-pentanoyl-ACP  (cytosol)
   Genes: BAABZL010000001_1_84

58. 6-methyl-3-oxo-heptanoyl-ACP:NADP+ oxidoreductase (rxn05414_c0), EC 1.1.1.100
   H+ + NADPH + 6-methyl-3-oxo-heptanoyl-ACP ⇌ NADP + 6-methyl-3-hydroxy-heptanoyl-ACP  (cytosol)
   Genes: BAABZL010000001_1_84

59. 8-methyl-3-oxo-nonanoyl-ACP:NADP+ oxidoreductase (rxn05418_c0), EC 1.1.1.100
   H+ + NADPH + 8-methyl-3-oxo-nonanoyl-ACP ⇌ NADP + 8-methyl-3-hydroxy-nonanoyl-ACP  (cytosol)
   Genes: BAABZL010000001_1_84

60. 10-methyl-3-oxo-undecanoyl-ACP:NADP+ oxidoreductase (rxn05422_c0), EC 1.1.1.100
   H+ + NADPH + 10-methyl-3-oxo-undecanoyl-ACP ⇌ NADP + 10-methyl-3-hydroxy-undecanoyl-ACP  (cytosol)
   Genes: BAABZL010000001_1_84

61. 12-methyl-3-oxo-tridecanoyl-ACP:NADP+ oxidoreductase (rxn05426_c0), EC 1.1.1.100
   H+ + NADPH + 12-methyl-3-oxo-tridecanoyl-ACP ⇌ NADP + 12-methyl-3-hydroxy-tridecanoyl-ACP  (cytosol)
   Genes: BAABZL010000001_1_84

62. 14-methyl-3-oxo-pentadecanoyl-ACP:NADP+ oxidoreductase (rxn05430_c0), EC 1.1.1.100
   H+ + NADPH + 14-methyl-3-oxo-pentadecanoyl-ACP ⇌ NADP + 14-methyl-3-hydroxy-pentadecanoyl-ACP  (cytosol)
   Genes: BAABZL010000001_1_84

63. 3-Hydroxyoctodecanoyl-ACP:NADP+ oxidoreductase (rxn05461_c0), EC 1.1.1.100
   H+ + NADPH + 3-Oxooctodecanoyl-ACP ⇌ NADP + 3-Hydroxyoctodecanoyl-ACP  (cytosol)
   Genes: BAABZL010000001_1_84

64. acyl-[acyl-carrier-protein]:NAD+ oxidoreductase (rxn05994_c0), EC 1.3.1.9
   H+ + NADH + trans-2,3-Dehydroacyl-[acyl-carrier protein] → NAD + Acyl-[acyl-carrier protein]  (cytosol)
   Genes: BAABZL010000001_1_82
   KEGG R01403; MetaNetX MNXR106970

65. Acyl-[acyl-carrier protein]:NADP+ oxidoreductase (A-specific) (rxn05995_c0), EC 1.3.1.10, 1.3.1.104, 1.3.1.39
   H+ + NADPH + trans-2,3-Dehydroacyl-[acyl-carrier protein] → NADP + Acyl-[acyl-carrier protein]  (cytosol)
   Genes: BAABZL010000001_1_82
   KEGG R01404; MetaNetX MNXR106971

66. (3R)-3-Hydroxypalmitoyl-[acyl-carrier protein] hydro-lyase (rxn06698_c0), EC 4.2.1.59
   R-3-hydroxypalmitoyl-acyl-carrierprotein- ⇌ H2O + 2-Hexadecenoyl-[acyl-carrier protein]  (cytosol)
   Genes: BAABZL010000001_1_87

67. rxn07579 (rxn07579_c0), EC 1.3.1.9
   H+ + NADH + (2E)-Octadecenoyl-[acp] → NAD + Stearoyl-[acyl-carrier protein]  (cytosol)
   Genes: BAABZL010000001_1_82
   KEGG R07765; MetaNetX MNXR111353

68. RXN-9548 (rxn34724_c0), EC 3.1.2.14
   H2O + Stearoyl-[acyl-carrier protein] → H+ + ACP + ocdca  (cytosol)

69. 3-oxoacyl-[acyl-carrier-protein] reductase (n-C12:1) (rxn07987_c0), EC 1.1.1.100
   H+ + NADPH + 3-oxo-cis-dodec-5-enoyl-[acyl-carrier protein] ⇌ NADP + (R)-3-hydroxy-cis-dodec-5-enoyl-[acyl-carrier protein]  (cytosol)
   Genes: BAABZL010000001_1_84

70. 3-hydroxyacyl-[acyl-carrier-protein] dehydratase (n-C12:1) (rxn07976_c0), EC 4.2.1.59
   (R)-3-hydroxy-cis-dodec-5-enoyl-[acyl-carrier protein] → H2O + trans-3-cis-5-dodecenoyl-[acyl-carrier protein]  (cytosol)
   Genes: BAABZL010000001_1_87

71. enoyl-[acyl-carrier-protein] reductase (NADH) (n-C12:1) (rxn08386_c0), EC 1.3.1.9
   H+ + NADH + trans-3-cis-5-dodecenoyl-[acyl-carrier protein] ⇌ NAD + cis-dodec-5-enoyl-[acyl-carrier protein]  (cytosol)
   Genes: BAABZL010000001_1_82

72. enoyl-[acyl-carrier-protein] reductase (NADPH) (n-C12:1) (rxn08387_c0), EC 1.3.1.10, 1.3.1.104, 1.3.1.39
   H+ + NADPH + trans-3-cis-5-dodecenoyl-[acyl-carrier protein] ⇌ NADP + cis-dodec-5-enoyl-[acyl-carrier protein]  (cytosol)
   Genes: BAABZL010000001_1_82

73. 3-oxoacyl-[acyl-carrier-protein] reductase (n-C14:1) (rxn07989_c0), EC 1.1.1.100
   H+ + NADPH + 3-oxo-cis-myristol-7-eoyl-[acyl-carrier protein] ⇌ NADP + (R)-3-hydroxy-cis-myristol-7-eoyl-[acyl-carrier protein]  (cytosol)
   Genes: BAABZL010000001_1_84

74. 3-hydroxyacyl-[acyl-carrier-protein] dehydratase (n-C14:1) (rxn07977_c0), EC 4.2.1.59
   (R)-3-hydroxy-cis-myristol-7-eoyl-[acyl-carrier protein] → H2O + trans-3-cis-7-myristoleoyl-[acyl-carrier protein]  (cytosol)
   Genes: BAABZL010000001_1_87

75. enoyl-[acyl-carrier-protein] reductase (NADH) (n-C14:1) (rxn08390_c0), EC 1.3.1.9
   H+ + NADH + trans-3-cis-7-myristoleoyl-[acyl-carrier protein] ⇌ NAD + Tetradecenoyl-ACP  (cytosol)
   Genes: BAABZL010000001_1_82

76. enoyl-[acyl-carrier-protein] reductase (NADPH) (n-C14:1) (rxn08391_c0), EC 1.3.1.10, 1.3.1.104, 1.3.1.39
   H+ + NADPH + trans-3-cis-7-myristoleoyl-[acyl-carrier protein] ⇌ NADP + Tetradecenoyl-ACP  (cytosol)
   Genes: BAABZL010000001_1_82

77. 3-oxoacyl-[acyl-carrier-protein] reductase (n-C16:1) (rxn07991_c0), EC 1.1.1.100
   H+ + NADPH + 3-oxo-cis-palm-9-eoyl-[acyl-carrier protein] ⇌ NADP + (R)-3-hydroxy-cis-palm-9-eoyl-[acyl-carrier protein]  (cytosol)
   Genes: BAABZL010000001_1_84

78. 3-hydroxyacyl-[acyl-carrier-protein] dehydratase (n-C16:1) (rxn07978_c0), EC 4.2.1.59
   (R)-3-hydroxy-cis-palm-9-eoyl-[acyl-carrier protein] → H2O + trans-3-cis-9-palmitoleoyl-[acyl-carrier protein]  (cytosol)
   Genes: BAABZL010000001_1_87

79. enoyl-[acyl-carrier-protein] reductase (NADH) (n-C16:1) (rxn08394_c0), EC 1.3.1.9
   H+ + NADH + trans-3-cis-9-palmitoleoyl-[acyl-carrier protein] ⇌ NAD + Hexadecenoyl-ACP  (cytosol)
   Genes: BAABZL010000001_1_82

80. enoyl-[acyl-carrier-protein] reductase (NADPH) (n-C16:1) (rxn08395_c0), EC 1.3.1.10, 1.3.1.104, 1.3.1.39
   H+ + NADPH + trans-3-cis-9-palmitoleoyl-[acyl-carrier protein] ⇌ NADP + Hexadecenoyl-ACP  (cytosol)
   Genes: BAABZL010000001_1_82

81. 3-oxoacyl-[acyl-carrier-protein] reductase (n-C18:0) (rxn07992_c0), EC 1.1.1.100
   H+ + NADPH + 3-Oxooctadecanoyl-[acyl-carrier protein] ⇌ NADP + R-3-Hydroxyoctadecanoyl-acyl-carrierprotein-  (cytosol)
   Genes: BAABZL010000001_1_84

82. 3-hydroxyacyl-[acyl-carrier-protein] dehydratase (n-C18:0) (rxn07979_c0), EC 4.2.1.59
   R-3-Hydroxyoctadecanoyl-acyl-carrierprotein- → H2O + trans-octadec-2-enoyl-[acyl-carrier protein]  (cytosol)
   Genes: BAABZL010000001_1_87
   KEGG R07764; MetaNetX MNXR94883

83. 3-oxoacyl-[acyl-carrier-protein] reductase (n-C18:1) (rxn07993_c0), EC 1.1.1.100
   H+ + NADPH + 3-oxo-cis-vacc-11-enoyl-[acyl-carrier protein] ⇌ NADP + (R)-3-hydroxy-cis-vacc-11-enoyl-[acyl-carrier protein]  (cytosol)
   Genes: BAABZL010000001_1_84

84. 3-hydroxyacyl-[acyl-carrier-protein] dehydratase (n-C18:1) (rxn07980_c0), EC 4.2.1.59
   (R)-3-hydroxy-cis-vacc-11-enoyl-[acyl-carrier protein] → H2O + trans-3-cis-11-vacceoyl-[acyl-carrier protein]  (cytosol)
   Genes: BAABZL010000001_1_87

85. enoyl-[acyl-carrier-protein] reductase (NADH) (n-C18:1) (rxn08398_c0), EC 1.3.1.9
   H+ + NADH + trans-3-cis-11-vacceoyl-[acyl-carrier protein] ⇌ NAD + Octadecenoyl-ACP  (cytosol)
   Genes: BAABZL010000001_1_82

86. enoyl-[acyl-carrier-protein] reductase (NADPH) (n-C18:1) (rxn08399_c0), EC 1.3.1.10, 1.3.1.104, 1.3.1.39
   H+ + NADPH + trans-3-cis-11-vacceoyl-[acyl-carrier protein] ⇌ NADP + Octadecenoyl-ACP  (cytosol)
   Genes: BAABZL010000001_1_82

87. fatty-acyl-ACP hydrolase (rxn09456_c0), EC 3.1.2.14
   H2O + Octadecanoyl-ACP → H+ + ACP + ocdca  (cytosol)